Metabolic pathways - Staphylococcus aureus USA300-ISMMS1 (MRSA) (part 2 of 6)
KEGG pathway saui01100
Organism: Staphylococcus aureus USA300-ISMMS1 (MRSA) (Prokaryotes > Bacteria > Bacilli > Staphylococcus)
The steps and any description are KEGG's general ones. This genome's genes are matched to them by orthology.

[Riboflavin biosynthesis, plants and bacteria, GTP => riboflavin/FMN/FAD (module M00125, complete in this genome)]
6) 5-Amino-6-(1-D-ribitylamino)uracil + L-3,4-Dihydroxybutan-2-one 4-phosphate <=> 6,7-Dimethyl-8-(D-ribityl)lumazine. 5-Amino-6-(1-D-ribitylamino)uracil + L-3,4-Dihydroxybutan-2-one 4-phosphate <=> 6,7-Dimethyl-8-(D-ribityl)lumazine + 2 H2O + Orthophosphate (R04457, EC 2.5.1.78). Catalysed by 6,7-dimethyl-8-ribityllumazine synthase: ribH (AZ30_08940).
7) 6,7-Dimethyl-8-(D-ribityl)lumazine <=> Riboflavin. 2 6,7-Dimethyl-8-(D-ribityl)lumazine <=> Riboflavin + 5-Amino-6-(1-D-ribitylamino)uracil (R00066, EC 2.5.1.9). Catalysed by riboflavin synthase: AZ30_08950.
8) Riboflavin <=> FMN. ATP + Riboflavin <=> ADP + FMN (R00549, EC 2.7.1.26). Catalysed by riboflavin kinase / FMN adenylyltransferase: AZ30_06125.
9) FMN <=> FAD. ATP + FMN <=> Diphosphate + FAD (R00161, EC 2.7.7.2). Catalysed by riboflavin kinase / FMN adenylyltransferase: AZ30_06125.

[Gluconeogenesis, oxaloacetate => fructose-6P (module M00003, complete in this genome)]
1) Oxaloacetate <=> Phosphoenolpyruvate. ATP + Oxaloacetate <=> ADP + Phosphoenolpyruvate + CO2 (R00341, EC 4.1.1.49). Catalysed by phosphoenolpyruvate carboxykinase (ATP): AZ30_09055.
2) Phosphoenolpyruvate <=> 2-Phospho-D-glycerate. Reaction R00658 (AZ30_04035), as in step 9 of module M00001.
3) 2-Phospho-D-glycerate <=> 3-Phospho-D-glycerate. Reaction R01518 (AZ30_01930, gpmA, AZ30_04030), as in step 8 of module M00001.
4) 3-Phospho-D-glycerate <=> 3-Phospho-D-glyceroyl phosphate. Reaction R01512 (AZ30_04020), as in step 7 of module M00001.
5) 3-Phospho-D-glyceroyl phosphate <=> D-Glyceraldehyde 3-phosphate. Reaction R01061 (gapA), as in step 6 of module M00001. Alternatively: Reaction R01063 (gapA), as in step 6 of module M00001.
6) D-Glyceraldehyde 3-phosphate <=> Glycerone phosphate. Reaction R01015 (tpiA), as in step 5 of module M00001.
7) Glycerone phosphate + D-Glyceraldehyde 3-phosphate <=> D-Fructose 1,6-bisphosphate. Reaction R01068 (AZ30_13635, AZ30_11220), as in step 4 of module M00001.
8) D-Fructose 1,6-bisphosphate <=> D-Fructose 6-phosphate. D-Fructose 1,6-bisphosphate + H2O <=> D-Fructose 6-phosphate + Orthophosphate (R00762, EC 3.1.3.11). Catalysed by fructose-1,6-bisphosphatase III: AZ30_13190.

[Menaquinone biosynthesis, chorismate (+ polyprenyl-PP) => menaquinol (module M00116, complete in this genome)]
1) Chorismate <=> Isochorismate (R01717, EC 5.4.4.2). Catalysed by menaquinone-specific isochorismate synthase: AZ30_04975.
2) Isochorismate <=> 2-Succinyl-5-enolpyruvyl-6-hydroxy-3-cyclohexene-1-carboxylate. Isochorismate + 2-Oxoglutarate <=> 2-Succinyl-5-enolpyruvyl-6-hydroxy-3-cyclohexene-1-carboxylate + CO2 (R08165, EC 2.2.1.9). Catalysed by 2-succinyl-5-enolpyruvyl-6-hydroxy-3-cyclohexene-1-carboxylate synthase: AZ30_04980.
3) 2-Succinyl-5-enolpyruvyl-6-hydroxy-3-cyclohexene-1-carboxylate <=> (1R,6R)-6-Hydroxy-2-succinylcyclohexa-2,4-diene-1-carboxylate. 2-Succinyl-5-enolpyruvyl-6-hydroxy-3-cyclohexene-1-carboxylate <=> (1R,6R)-6-Hydroxy-2-succinylcyclohexa-2,4-diene-1-carboxylate + Pyruvate (R08166, EC 4.2.99.20). Catalysed by 2-succinyl-6-hydroxy-2,4-cyclohexadiene-1-carboxylate synthase: AZ30_04985.
4) (1R,6R)-6-Hydroxy-2-succinylcyclohexa-2,4-diene-1-carboxylate <=> 2-Succinylbenzoate. 2-Succinylbenzoate + H2O <=> (1R,6R)-6-Hydroxy-2-succinylcyclohexa-2,4-diene-1-carboxylate (R04031, EC 4.2.1.113). Catalysed by o-succinylbenzoate synthase: AZ30_09080.
5) 2-Succinylbenzoate <=> 2-Succinylbenzoyl-CoA. ATP + 2-Succinylbenzoate + CoA <=> AMP + Diphosphate + 2-Succinylbenzoyl-CoA (R04030, EC 6.2.1.26). Catalysed by o-succinylbenzoate---CoA ligase: AZ30_09085.
6) 2-Succinylbenzoyl-CoA <=> 1,4-Dihydroxy-2-naphthoyl-CoA. 2-Succinylbenzoyl-CoA <=> 1,4-Dihydroxy-2-naphthoyl-CoA + H2O (R07263, EC 4.1.3.36). Catalysed by naphthoate synthase: AZ30_04990.
7) 1,4-Dihydroxy-2-naphthoyl-CoA <=> 1,4-Dihydroxy-2-naphthoate. 1,4-Dihydroxy-2-naphthoyl-CoA + H2O <=> 1,4-Dihydroxy-2-naphthoate + CoA (R07262, EC 3.1.2.28). Catalysed by 1,4-dihydroxy-2-naphthoyl-CoA hydrolase: AZ30_04480.
8) 1,4-Dihydroxy-2-naphthoate + all-trans-Polyprenyl diphosphate <=> Demethylmenaquinol. all-trans-Polyprenyl diphosphate + 1,4-Dihydroxy-2-naphthoate <=> Demethylmenaquinol + Diphosphate + CO2 (R10757, EC 2.5.1.74). Catalysed by 1,4-dihydroxy-2-naphthoate polyprenyltransferase: AZ30_04970.
9) Demethylmenaquinol <=> Menaquinol. Demethylmenaquinol + S-Adenosyl-L-methionine <=> Menaquinol + S-Adenosyl-L-homocysteine (R09736, EC 2.1.1.163). Catalysed by demethylmenaquinone methyltransferase / 2-methoxy-6-polyprenyl-1,4-benzoquinol methylase: AZ30_07185.

[Heme biosynthesis, bacteria, glutamyl-tRNA => coproporphyrin III => heme (module M00926, complete in this genome)]
1) L-Glutamyl-tRNA(Glu) <=> (S)-4-Amino-5-oxopentanoate. L-Glutamyl-tRNA(Glu) + NADPH + H+ <=> (S)-4-Amino-5-oxopentanoate + tRNA(Glu) + NADP+ (R04109, EC 1.2.1.70). Catalysed by glutamyl-tRNA reductase: AZ30_08470.
2) (S)-4-Amino-5-oxopentanoate <=> 5-Aminolevulinate. 5-Aminolevulinate <=> (S)-4-Amino-5-oxopentanoate (R02272, EC 5.4.3.8). Catalysed by glutamate-1-semialdehyde 2,1-aminomutase: AZ30_08445, AZ30_09635.
3) 5-Aminolevulinate <=> Porphobilinogen. 2 5-Aminolevulinate <=> Porphobilinogen + 2 H2O (R00036, EC 4.2.1.24). Catalysed by porphobilinogen synthase: AZ30_08450.
4) Porphobilinogen <=> Hydroxymethylbilane. 4 Porphobilinogen + H2O <=> Hydroxymethylbilane + 4 Ammonia (R00084, EC 2.5.1.61). Catalysed by hydroxymethylbilane synthase: AZ30_08460.
5) Hydroxymethylbilane <=> Uroporphyrinogen III. Hydroxymethylbilane <=> Uroporphyrinogen III + H2O (R03165, EC 4.2.1.75). Catalysed by uroporphyrinogen-III synthase: AZ30_08455.
6) Uroporphyrinogen III <=> Coproporphyrinogen III. Uroporphyrinogen III <=> Coproporphyrinogen III + 4 CO2 (R03197, EC 4.1.1.37). Catalysed by uroporphyrinogen decarboxylase: hemE (AZ30_09320).
7) Coproporphyrinogen III <=> Coproporphyrin III. Coproporphyrinogen III + 3 Oxygen <=> Coproporphyrin III + 3 Hydrogen peroxide (R04178, EC 1.3.3.15). Catalysed by protoporphyrinogen/coproporphyrinogen III oxidase: AZ30_09310.
8) Coproporphyrin III <=> Fe-coproporphyrin III. Fe-coproporphyrin III + 2 H+ <=> Coproporphyrin III + Fe2+ (R11329, EC 4.99.1.9). Catalysed by protoporphyrin/coproporphyrin ferrochelatase: AZ30_09315.
9) Fe-coproporphyrin III <=> Heme. Fe-coproporphyrin III + 2 Hydrogen peroxide <=> Heme + 2 CO2 + 4 H2O (R11522, EC 1.3.98.5). Catalysed by hydrogen peroxide-dependent heme synthase: AZ30_02965.

[Deoxyribonucleotide biosynthesis, ADP/GDP/CDP/UDP => dATP/dGTP/dCTP/dUTP (module M00053, complete in this genome)]
1) ADP <=> dADP. dADP + Thioredoxin disulfide + H2O <=> Thioredoxin + ADP (R02017, EC 1.17.4.1). Catalysed by ribonucleoside-diphosphate reductase alpha chain: AZ30_03800; ribonucleoside-diphosphate reductase beta chain: AZ30_03805.
2) dADP <=> dATP. ATP + dADP <=> ADP + dATP (R01137, EC 2.7.4.6). Catalysed by nucleoside-diphosphate kinase: AZ30_07175.
3) New starting compound: GDP <=> dGDP. dGDP + Thioredoxin disulfide + H2O <=> GDP + Thioredoxin (R02019, EC 1.17.4.1). Catalysed by ribonucleoside-diphosphate reductase alpha chain: AZ30_03800; ribonucleoside-diphosphate reductase beta chain: AZ30_03805.
4) dGDP <=> dGTP. ATP + dGDP <=> ADP + dGTP (R01857, EC 2.7.4.6). Catalysed by nucleoside-diphosphate kinase: AZ30_07175.
5) New starting compound: CDP <=> dCDP. dCDP + Thioredoxin disulfide + H2O <=> Thioredoxin + CDP (R02024, EC 1.17.4.1). Catalysed by ribonucleoside-diphosphate reductase alpha chain: AZ30_03800; ribonucleoside-diphosphate reductase beta chain: AZ30_03805.
6) dCDP <=> dCTP. ATP + dCDP <=> ADP + dCTP (R02326, EC 2.7.4.6). Catalysed by nucleoside-diphosphate kinase: AZ30_07175.
7) New starting compound: UDP <=> dUDP. dUDP + Thioredoxin disulfide + H2O <=> Thioredoxin + UDP (R02018, EC 1.17.4.1). Catalysed by ribonucleoside-diphosphate reductase alpha chain: AZ30_03800; ribonucleoside-diphosphate reductase beta chain: AZ30_03805.
8) dUDP <=> dUTP. ATP + dUDP <=> ADP + dUTP (R02331, EC 2.7.4.6). Catalysed by nucleoside-diphosphate kinase: AZ30_07175.

[PreQ1 biosynthesis, GTP => 7-Aminomethyl-7-deazaguanine (module M00988, complete in this genome)]
1) GTP <=> Formamidopyrimidine nucleoside triphosphate. Reaction R00428 (AZ30_02865), as in step 1 of module M00126.
2) Formamidopyrimidine nucleoside triphosphate <=> 2,5-Diaminopyrimidine nucleoside triphosphate. Reaction R05046 (AZ30_02865), as in step 2 of module M00126.
3) 2,5-Diaminopyrimidine nucleoside triphosphate <=> 2,5-Diamino-6-(5'-triphosphoryl-3',4'-trihydroxy-2'-oxopentyl)-amino-4-oxopyrimidine. Reaction R05048 (AZ30_02865), as in step 3 of module M00126.
4) 2,5-Diamino-6-(5'-triphosphoryl-3',4'-trihydroxy-2'-oxopentyl)-amino-4-oxopyrimidine <=> 7,8-Dihydroneopterin 3'-triphosphate. Reaction R04639 (AZ30_02865), as in step 4 of module M00126.
5) 7,8-Dihydroneopterin 3'-triphosphate <=> 6-Carboxy-5,6,7,8-tetrahydropterin. 7,8-Dihydroneopterin 3'-triphosphate + H2O <=> 6-Carboxy-5,6,7,8-tetrahydropterin + Acetaldehyde + Triphosphate (R09959, EC 4.1.2.50). Catalysed by 6-pyruvoyltetrahydropterin/6-carboxytetrahydropterin synthase: AZ30_03705.
6) 6-Carboxy-5,6,7,8-tetrahydropterin <=> 7-Carboxy-7-carbaguanine. 6-Carboxy-5,6,7,8-tetrahydropterin <=> 7-Carboxy-7-carbaguanine + Ammonia (R10002, EC 4.3.99.3). Catalysed by 7-carboxy-7-deazaguanine synthase: AZ30_03700.
7) 7-Carboxy-7-carbaguanine <=> 7-Cyano-7-carbaguanine. 2 ATP + Ammonia + 7-Carboxy-7-carbaguanine <=> 2 AMP + 2 Diphosphate + 7-Cyano-7-carbaguanine (R09978, EC 6.3.4.20). Catalysed by 7-cyano-7-deazaguanine synthase: AZ30_03710.
8) 7-Cyano-7-carbaguanine <=> 7-Aminomethyl-7-carbaguanine. 7-Aminomethyl-7-carbaguanine + 2 NADP+ <=> 7-Cyano-7-carbaguanine + 2 NADPH + 2 H+ (R07605, EC 1.7.1.13). Catalysed by 7-cyano-7-deazaguanine reductase: AZ30_03785.

[Shikimate pathway, phosphoenolpyruvate + erythrose-4P => chorismate (module M00022, complete in this genome)]
1) Phosphoenolpyruvate + D-Erythrose 4-phosphate <=> 2-Dehydro-3-deoxy-D-arabino-heptonate 7-phosphate. Phosphoenolpyruvate + D-Erythrose 4-phosphate + H2O <=> 2-Dehydro-3-deoxy-D-arabino-heptonate 7-phosphate + Orthophosphate (R01826, EC 2.5.1.54). Catalysed by 3-deoxy-7-phosphoheptulonate synthase / chorismate mutase: AZ30_08790.
2) 2-Dehydro-3-deoxy-D-arabino-heptonate 7-phosphate <=> 3-Dehydroquinate. 2-Dehydro-3-deoxy-D-arabino-heptonate 7-phosphate <=> 3-Dehydroquinate + Orthophosphate (R03083, EC 4.2.3.4). Catalysed by 3-dehydroquinate synthase: AZ30_07160.
3) 3-Dehydroquinate <=> 3-Dehydroshikimate. 3-Dehydroquinate <=> 3-Dehydroshikimate + H2O (R03084, EC 4.2.1.10). Catalysed by 3-dehydroquinate dehydratase I: AZ30_04175.
4) 3-Dehydroshikimate <=> Shikimate. Shikimate + NADP+ <=> 3-Dehydroshikimate + NADPH + H+ (R02413, EC 1.1.1.25). Catalysed by shikimate dehydrogenase: AZ30_08130.
5) Shikimate <=> Shikimate 3-phosphate. ATP + Shikimate <=> ADP + Shikimate 3-phosphate (R02412, EC 2.7.1.71). Catalysed by shikimate kinase: AZ30_07840.
6) Shikimate 3-phosphate <=> 5-O-(1-Carboxyvinyl)-3-phosphoshikimate. Phosphoenolpyruvate + Shikimate 3-phosphate <=> Orthophosphate + 5-O-(1-Carboxyvinyl)-3-phosphoshikimate (R03460, EC 2.5.1.19). Catalysed by 3-phosphoshikimate 1-carboxyvinyltransferase: AZ30_07155.
7) 5-O-(1-Carboxyvinyl)-3-phosphoshikimate <=> Chorismate. 5-O-(1-Carboxyvinyl)-3-phosphoshikimate <=> Chorismate + Orthophosphate (R01714, EC 4.2.3.5). Catalysed by chorismate synthase: AZ30_07165.

[Staphyloferrin B biosynthesis, L-serine => staphyloferrin B (module M00875, complete in this genome)]
1) L-Serine <=> O-Phospho-L-serine. ATP + L-Serine <=> ADP + O-Phospho-L-serine (R12344, EC 2.7.1.225). Catalysed by L-serine kinase (ATP) / ParB family transcriptional regulator, heme-responsive regulator: AZ30_00645.
2) O-Phospho-L-serine <=> N-[(2S)-2-Amino-2-carboxyethyl]-L-glutamate. O-Phospho-L-serine + L-Glutamate <=> N-[(2S)-2-Amino-2-carboxyethyl]-L-glutamate + Orthophosphate (R11705, EC 2.5.1.140). Catalysed by N-(2-amino-2-carboxyethyl)-L-glutamate synthase: AZ30_00605.
3) N-[(2S)-2-Amino-2-carboxyethyl]-L-glutamate <=> L-2,3-Diaminopropanoate. N-[(2S)-2-Amino-2-carboxyethyl]-L-glutamate + NAD+ + H2O <=> 2-Oxoglutarate + L-2,3-Diaminopropanoate + NADH + H+ (R11655, EC 1.5.1.51). Catalysed by N-[(2S)-2-amino-2-carboxyethyl]-L-glutamate dehydrogenase: AZ30_00610.
4) L-2,3-Diaminopropanoate + Citrate <=> 2-[(L-Alanin-3-ylcarbamoyl)methyl]-2-hydroxybutanedioate. ATP + L-2,3-Diaminopropanoate + Citrate <=> AMP + Diphosphate + 2-[(L-Alanin-3-ylcarbamoyl)methyl]-2-hydroxybutanedioate (R12308, EC 6.3.2.54). Catalysed by L-2,3-diaminopropanoate---citrate ligase: AZ30_00625.
5) 2-[(L-Alanin-3-ylcarbamoyl)methyl]-2-hydroxybutanedioate <=> 2-[(2-Aminoethylcarbamoyl)methyl]-2-hydroxybutanedioate. 2-[(L-Alanin-3-ylcarbamoyl)methyl]-2-hydroxybutanedioate <=> 2-[(2-Aminoethylcarbamoyl)methyl]-2-hydroxybutanedioate + CO2 (R12309, EC 4.1.1.117). Catalysed by 2-[(L-alanin-3-ylcarbamoyl)methyl]-2-hydroxybutanedioate decarboxylase: AZ30_00640.
6) 2-[(2-Aminoethylcarbamoyl)methyl]-2-hydroxybutanedioate <=> 2-[(L-Alanin-3-ylcarbamoyl)methyl]-3-(2-aminoethylcarbamoyl)-2-hydroxypropanoate. ATP + 2-[(2-Aminoethylcarbamoyl)methyl]-2-hydroxybutanedioate + L-2,3-Diaminopropanoate <=> AMP + Diphosphate + 2-[(L-Alanin-3-ylcarbamoyl)methyl]-3-(2-aminoethylcarbamoyl)-2-hydroxypropanoate (R12311, EC 6.3.2.55). Catalysed by 2-[(L-alanin-3-ylcarbamoyl)methyl]-3-(2-aminoethylcarbamoyl)-2-hydroxypropanoate/diaminobutyryl-citryl-ethanolamine synthase: AZ30_00630.
7) 2-[(L-Alanin-3-ylcarbamoyl)methyl]-3-(2-aminoethylcarbamoyl)-2-hydroxypropanoate <=> Staphyloferrin B. ATP + 2-[(L-Alanin-3-ylcarbamoyl)methyl]-3-(2-aminoethylcarbamoyl)-2-hydroxypropanoate + 2-Oxoglutarate <=> AMP + Diphosphate + Staphyloferrin B (R12312, EC 6.3.2.56). Catalysed by staphyloferrin B/achromobactin synthase: AZ30_00615.

[UDP-MurNAc biosynthesis, Fru-6P => UDP-MurNAc (module M00995, complete in this genome)]
1) D-Fructose 6-phosphate <=> D-Glucosamine 6-phosphate. L-Glutamine + D-Fructose 6-phosphate <=> L-Glutamate + D-Glucosamine 6-phosphate (R00768, EC 2.6.1.16). Catalysed by glutamine---fructose-6-phosphate transaminase (isomerizing): AZ30_11355.
2) D-Glucosamine 6-phosphate <=> alpha-D-Glucosamine 1-phosphate. alpha-D-Glucosamine 1-phosphate <=> D-Glucosamine 6-phosphate (R02060, EC 5.4.2.10). Catalysed by phosphoglucosamine mutase: glmM (AZ30_11385).
3) alpha-D-Glucosamine 1-phosphate <=> N-Acetyl-alpha-D-glucosamine 1-phosphate. Acetyl-CoA + alpha-D-Glucosamine 1-phosphate <=> CoA + N-Acetyl-alpha-D-glucosamine 1-phosphate (R05332, EC 2.3.1.157). Catalysed by bifunctional UDP-N-acetylglucosamine pyrophosphorylase / glucosamine-1-phosphate N-acetyltransferase: glmU (AZ30_02445).
4) N-Acetyl-alpha-D-glucosamine 1-phosphate <=> UDP-N-acetyl-alpha-D-glucosamine. UTP + N-Acetyl-alpha-D-glucosamine 1-phosphate <=> Diphosphate + UDP-N-acetyl-alpha-D-glucosamine (R00416, EC 2.7.7.23). Catalysed by bifunctional UDP-N-acetylglucosamine pyrophosphorylase / glucosamine-1-phosphate N-acetyltransferase: glmU.
5) UDP-N-acetyl-alpha-D-glucosamine <=> UDP-N-acetyl-3-(1-carboxyvinyl)-D-glucosamine. Phosphoenolpyruvate + UDP-N-acetyl-alpha-D-glucosamine <=> UDP-N-acetyl-3-(1-carboxyvinyl)-D-glucosamine + Orthophosphate (R00660, EC 2.5.1.7). Catalysed by UDP-N-acetylglucosamine 1-carboxyvinyltransferase: AZ30_11095, AZ30_11215.
6) UDP-N-acetyl-3-(1-carboxyvinyl)-D-glucosamine <=> UDP-N-acetylmuramate. UDP-N-acetylmuramate + NAD+ <=> UDP-N-acetyl-3-(1-carboxyvinyl)-D-glucosamine + NADH + H+ (R03191, EC 1.3.1.98). Catalysed by UDP-N-acetylmuramate dehydrogenase: murB (AZ30_03835). Alternatively: UDP-N-acetylmuramate + NADP+ <=> UDP-N-acetyl-3-(1-carboxyvinyl)-D-glucosamine + NADPH + H+ (R03192, EC 1.3.1.98). Catalysed by UDP-N-acetylmuramate dehydrogenase: murB.

[Tryptophan biosynthesis, chorismate => tryptophan (module M00023, complete in this genome)]
1) Chorismate <=> Anthranilate. Chorismate + Ammonia <=> Anthranilate + Pyruvate + H2O (R00985, EC 4.1.3.27). Catalysed by anthranilate synthase component I: AZ30_06660; anthranilate synthase component II: AZ30_06665. Alternatively: Chorismate + L-Glutamine <=> Anthranilate + Pyruvate + L-Glutamate (R00986, EC 4.1.3.27). Catalysed by anthranilate synthase component I: AZ30_06660; anthranilate synthase component II: AZ30_06665.
2) Anthranilate <=> N-(5-Phospho-D-ribosyl)anthranilate. N-(5-Phospho-D-ribosyl)anthranilate + Diphosphate <=> Anthranilate + 5-Phospho-alpha-D-ribose 1-diphosphate (R01073, EC 2.4.2.18). Catalysed by anthranilate phosphoribosyltransferase: AZ30_06670.
3) N-(5-Phospho-D-ribosyl)anthranilate <=> 1-(2-Carboxyphenylamino)-1-deoxy-D-ribulose 5-phosphate (R03509, EC 5.3.1.24). Catalysed by phosphoribosylanthranilate isomerase: AZ30_06680.
4) 1-(2-Carboxyphenylamino)-1-deoxy-D-ribulose 5-phosphate <=> Indoleglycerol phosphate. 1-(2-Carboxyphenylamino)-1-deoxy-D-ribulose 5-phosphate <=> Indoleglycerol phosphate + CO2 + H2O (R03508, EC 4.1.1.48). Catalysed by indole-3-glycerol phosphate synthase: AZ30_06675.
5) Indoleglycerol phosphate <=> L-Tryptophan. L-Serine + Indoleglycerol phosphate <=> L-Tryptophan + D-Glyceraldehyde 3-phosphate + H2O (R02722, EC 4.2.1.20). Catalysed by tryptophan synthase alpha chain: AZ30_06690; tryptophan synthase beta chain: AZ30_06685.

[Pyrimidine deoxyribonucleotide biosynthesis, UDP => dTTP (module M00938, complete in this genome)]
1) UDP <=> dUDP. Reaction R02018 (AZ30_03800, AZ30_03805), as in step 7 of module M00053.
2) dUDP <=> dUTP. Reaction R02331 (AZ30_07175), as in step 8 of module M00053.
3) dUTP <=> dUMP. dUTP + H2O <=> dUMP + Diphosphate (R02100, EC 3.6.1.23). Catalysed by dUTP diphosphatase: AZ30_10510.
4) dUMP <=> dTMP. dUMP + 5,10-Methylenetetrahydrofolate <=> Dihydrofolate + dTMP (R02101, EC 2.1.1.45). Catalysed by thymidylate synthase: AZ30_06970.
5) dTMP <=> dTDP. ATP + dTMP <=> ADP + dTDP (R02094, EC 2.7.4.9). Catalysed by dTMP kinase: AZ30_02360.
6) dTDP <=> dTTP. ATP + dTDP <=> ADP + dTTP (R02093, EC 2.7.4.6). Catalysed by nucleoside-diphosphate kinase: AZ30_07175.

[Guanine ribonucleotide biosynthesis, IMP => GDP,GTP (module M00050, complete in this genome)]
1) IMP <=> Xanthosine 5'-phosphate. IMP + NAD+ + H2O <=> Xanthosine 5'-phosphate + NADH + H+ (R01130, EC 1.1.1.205). Catalysed by IMP dehydrogenase: AZ30_01995.
2) Xanthosine 5'-phosphate <=> GMP. ATP + Xanthosine 5'-phosphate + Ammonia <=> AMP + Diphosphate + GMP (R01230, EC 6.3.5.2). Catalysed by GMP synthase (glutamine-hydrolysing): AZ30_02000. Alternatively: ATP + Xanthosine 5'-phosphate + L-Glutamine + H2O <=> AMP + Diphosphate + GMP + L-Glutamate (R01231, EC 6.3.5.2). Catalysed by GMP synthase (glutamine-hydrolysing): AZ30_02000.
3) GMP <=> GDP. ATP + GMP <=> ADP + GDP (R00332, EC 2.7.4.8). Catalysed by guanylate kinase: AZ30_05805.
4) GDP <=> GTP. ATP + GDP <=> ADP + GTP (R00330, EC 2.7.4.6). Catalysed by nucleoside-diphosphate kinase: AZ30_07175.

[Pyrimidine ribonucleotide biosynthesis, UMP => UDP/UTP,CDP/CTP (module M00052, complete in this genome)]
1) UMP <=> UDP. ATP + UMP <=> ADP + UDP (R00158, EC 2.7.4.22). Catalysed by uridylate kinase: pyrH (AZ30_06055).
2) UDP <=> UTP. ATP + UDP <=> ADP + UTP (R00156, EC 2.7.4.6). Catalysed by nucleoside-diphosphate kinase: AZ30_07175.
3) UTP <=> CTP. ATP + UTP + Ammonia <=> ADP + Orthophosphate + CTP (R00571, EC 6.3.4.2). Catalysed by CTP synthase: pyrG (AZ30_11230). Alternatively: ATP + UTP + L-Glutamine + H2O <=> ADP + Orthophosphate + CTP + L-Glutamate (R00573, EC 6.3.4.2). Catalysed by CTP synthase: pyrG.
4) CTP <=> CDP. ATP + CDP <=> ADP + CTP (R00570, EC 2.7.4.6). Catalysed by nucleoside-diphosphate kinase: AZ30_07175.

[Pantothenate biosynthesis, valine/L-aspartate => pantothenate (module M00119, complete in this genome)]
1) L-Valine <=> 3-Methyl-2-oxobutanoic acid. Reaction R01214 (AZ30_02805), as in step 5 of module M00019.
2) 3-Methyl-2-oxobutanoic acid <=> 2-Dehydropantoate. 5,10-Methylenetetrahydrofolate + 3-Methyl-2-oxobutanoic acid + H2O <=> Tetrahydrofolate + 2-Dehydropantoate (R01226, EC 2.1.2.11). Catalysed by 3-methyl-2-oxobutanoate hydroxymethyltransferase: panB (AZ30_13600).
3) 2-Dehydropantoate <=> (R)-Pantoate. (R)-Pantoate + NADP+ <=> 2-Dehydropantoate + NADPH + H+ (R02472, EC 1.1.1.169). Catalysed by 2-dehydropantoate 2-reductase: AZ30_12840, AZ30_13605.
4) New starting compound: L-Aspartate <=> beta-Alanine. L-Aspartate <=> beta-Alanine + CO2 (R00489, EC 4.1.1.11). Catalysed by aspartate 1-decarboxylase: AZ30_13590.
5) (R)-Pantoate + beta-Alanine <=> Pantothenate. ATP + (R)-Pantoate + beta-Alanine <=> AMP + Diphosphate + Pantothenate (R02473, EC 6.3.2.1). Catalysed by pantoate--beta-alanine ligase: AZ30_13595.

[Coenzyme A biosynthesis, pantothenate => CoA (module M00120, complete in this genome)]
1) Pantothenate <=> D-4'-Phosphopantothenate. ATP + Pantothenate <=> ADP + D-4'-Phosphopantothenate (R03018, EC 2.7.1.33). Catalysed by type II pantothenate kinase: AZ30_11245.
2) D-4'-Phosphopantothenate <=> (R)-4'-Phosphopantothenoyl-L-cysteine. CTP + D-4'-Phosphopantothenate + L-Cysteine <=> CMP + Diphosphate + (R)-4'-Phosphopantothenoyl-L-cysteine (R04231, EC 6.3.2.5). Catalysed by phosphopantothenoylcysteine decarboxylase / phosphopantothenate---cysteine ligase: AZ30_05815.
3) (R)-4'-Phosphopantothenoyl-L-cysteine <=> Pantetheine 4'-phosphate. (R)-4'-Phosphopantothenoyl-L-cysteine <=> Pantetheine 4'-phosphate + CO2 (R03269, EC 4.1.1.36). Catalysed by phosphopantothenoylcysteine decarboxylase / phosphopantothenate---cysteine ligase: AZ30_05815.
4) Pantetheine 4'-phosphate <=> Dephospho-CoA. ATP + Pantetheine 4'-phosphate <=> Diphosphate + Dephospho-CoA (R03035, EC 2.7.7.3). Catalysed by pantetheine-phosphate adenylyltransferase: AZ30_05375.
5) Dephospho-CoA <=> CoA. ATP + Dephospho-CoA <=> ADP + CoA (R00130, EC 2.7.1.24). Catalysed by dephospho-CoA kinase: AZ30_08545.

[Biotin biosynthesis, pimeloyl-ACP/CoA => biotin (module M00123, complete in this genome)]
1) Pimeloyl-[acyl-carrier protein] <=> 8-Amino-7-oxononanoate. Pimeloyl-[acyl-carrier protein] + L-Alanine <=> 8-Amino-7-oxononanoate + Acyl-carrier protein + CO2 (R10124, EC 2.3.1.47). Catalysed by 8-amino-7-oxononanoate synthase: AZ30_12745.
2) New starting compound: Pimeloyl-CoA <=> 8-Amino-7-oxononanoate. Pimeloyl-CoA + L-Alanine <=> 8-Amino-7-oxononanoate + CoA + CO2 (R03210, EC 2.3.1.47). Catalysed by 8-amino-7-oxononanoate synthase: AZ30_12745.
3) 8-Amino-7-oxononanoate <=> 7,8-Diaminononanoate. S-Adenosyl-L-methionine + 8-Amino-7-oxononanoate <=> S-Adenosyl-4-methylthio-2-oxobutanoate + 7,8-Diaminononanoate (R03231, EC 2.6.1.62). Catalysed by adenosylmethionine---8-amino-7-oxononanoate aminotransferase: AZ30_12755.
4) 7,8-Diaminononanoate <=> Dethiobiotin. ATP + 7,8-Diaminononanoate + CO2 <=> ADP + Orthophosphate + Dethiobiotin (R03182, EC 6.3.3.3). Catalysed by dethiobiotin synthetase: AZ30_12760.
5) Dethiobiotin <=> Biotin. Dethiobiotin + Sulfur donor + 2 S-Adenosyl-L-methionine + 2 e- + 2 H+ <=> Biotin + 2 L-Methionine + 2 5'-Deoxyadenosine (R01078, EC 2.8.1.6). Catalysed by biotin synthase: AZ30_12750.

[Molybdenum cofactor biosynthesis, GTP => molybdenum cofactor (module M00880, complete in this genome)]
1) GTP <=> (8S)-3',8-Cyclo-7,8-dihydroguanosine 5'-triphosphate. GTP + S-Adenosyl-L-methionine + Reduced acceptor <=> (8S)-3',8-Cyclo-7,8-dihydroguanosine 5'-triphosphate + 5'-Deoxyadenosine + L-Methionine + Acceptor (R09394, EC 4.1.99.22). Catalysed by GTP 3',8-cyclase: AZ30_11970.
2) (8S)-3',8-Cyclo-7,8-dihydroguanosine 5'-triphosphate <=> Precursor Z. (8S)-3',8-Cyclo-7,8-dihydroguanosine 5'-triphosphate + H2O <=> Precursor Z + Diphosphate (R11372, EC 4.6.1.17). Catalysed by cyclic pyranopterin monophosphate synthase: AZ30_12000.
3) Precursor Z <=> Molybdopterin. Precursor Z + 2 Thiocarboxy-[sulfur-carrier protein] <=> Molybdopterin + 2 Sulfur-carrier protein (R09395, EC 2.8.1.12). Catalysed by molybdopterin synthase catalytic subunit: AZ30_11985.
4) Molybdopterin <=> Adenylated molybdopterin. ATP + Molybdopterin <=> Diphosphate + Adenylated molybdopterin (R09726, EC 2.7.7.75). Catalysed by molybdopterin adenylyltransferase: AZ30_12005.
5) Adenylated molybdopterin <=> Molybdoenzyme molybdenum cofactor. Adenylated molybdopterin + Molybdate <=> Molybdoenzyme molybdenum cofactor + AMP + H2O (R09735, EC 2.10.1.1). Catalysed by molybdopterin molybdotransferase: AZ30_11995.

[Staphyloxanthin biosynthesis, bacteria, farnesyl-PP => staphyloxanthin (module M01038, complete in this genome)]
1) trans,trans-Farnesyl diphosphate <=> Presqualene diphosphate. 2 trans,trans-Farnesyl diphosphate <=> Diphosphate + Presqualene diphosphate (R00702, EC 2.5.1.96). Catalysed by 4,4'-diapophytoene synthase: AZ30_13425.
2) Presqualene diphosphate <=> 4,4'-Diapophytoene. Presqualene diphosphate <=> 4,4'-Diapophytoene + Diphosphate (R09793, EC 2.5.1.96). Catalysed by 4,4'-diapophytoene synthase: AZ30_13425.
3) 4,4'-Diapophytoene <=> 4,4'-Diaponeurosporene. 4,4'-Diapophytoene + 3 FAD <=> 4,4'-Diaponeurosporene + 3 FADH2 (R07653, EC 1.3.8.2). Catalysed by 4,4'-diapophytoene desaturase: AZ30_13420.
4) 4,4'-Diaponeurosporene <=> 4,4'-Diaponeurosporen-4-al. 4,4'-Diaponeurosporene + 2 Reduced acceptor + 2 Oxygen <=> 4,4'-Diaponeurosporen-4-al + 2 Acceptor + 3 H2O (R09727, EC 1.14.99.44). Catalysed by diapolycopene oxygenase: AZ30_13435.
5) 4,4'-Diaponeurosporen-4-al <=> 4,4'-Diaponeurosporenic acid. 4,4'-Diaponeurosporen-4-al + Reduced acceptor + Oxygen <=> 4,4'-Diaponeurosporenic acid + Acceptor + H2O (R09728, EC 1.2.99.-). Catalysed by 4,4'-diapolycopenoate synthase / 4,4'-diaponeurosporenal dehydrogenase: AZ30_10235; diapolycopene oxygenase: AZ30_13435.
6) 4,4'-Diaponeurosporenic acid <=> Glucosyl-4,4'-diaponeurosporenoate (R07655, EC 2.4.1.-). Catalysed by 4,4'-diaponeurosporenoate glycosyltransferase: AZ30_13430.
7) Glucosyl-4,4'-diaponeurosporenoate <=> Staphyloxanthin (R07656, EC 2.3.1.-). Catalysed by glycosyl-4,4'-diaponeurosporenoate acyltransferase: AZ30_13440.

[Adenine ribonucleotide biosynthesis, IMP => ADP,ATP (module M00049, complete in this genome)]
1) IMP <=> N6-(1,2-Dicarboxyethyl)-AMP. GTP + IMP + L-Aspartate <=> GDP + Orthophosphate + N6-(1,2-Dicarboxyethyl)-AMP (R01135, EC 6.3.4.4). Catalysed by adenylosuccinate synthase: AZ30_00085.
2) N6-(1,2-Dicarboxyethyl)-AMP <=> AMP. N6-(1,2-Dicarboxyethyl)-AMP <=> Fumarate + AMP (R01083, EC 4.3.2.2). Catalysed by adenylosuccinate lyase: AZ30_10170.
3) AMP <=> ADP. ATP + AMP <=> 2 ADP (R00127, EC 2.7.4.3). Catalysed by adenylate kinase: AZ30_11780.
4) ADP <=> ATP. ATP + NDP <=> ADP + Nucleoside triphosphate (R00331, EC 2.7.4.6). Catalysed by nucleoside-diphosphate kinase: AZ30_07175.

[C1-unit interconversion, prokaryotes (module M00140, complete in this genome)]
1) Tetrahydrofolate <=> 5,10-Methylenetetrahydrofolate. 5,10-Methylenetetrahydrofolate + Glycine + H2O <=> Tetrahydrofolate + L-Serine (R00945, EC 2.1.2.1). Catalysed by glycine hydroxymethyltransferase: glyA (AZ30_11160).
2) 5,10-Methylenetetrahydrofolate <=> 5,10-Methenyltetrahydrofolate. 5,10-Methylenetetrahydrofolate + NADP+ <=> 5,10-Methenyltetrahydrofolate + NADPH (R01220, EC 1.5.1.5). Catalysed by methylenetetrahydrofolate dehydrogenase (NADP+) / methenyltetrahydrofolate cyclohydrolase: AZ30_05075.
3) 5,10-Methenyltetrahydrofolate <=> 10-Formyltetrahydrofolate. 5,10-Methenyltetrahydrofolate + H2O <=> 10-Formyltetrahydrofolate + H+ (R01655, EC 3.5.4.9). Catalysed by methylenetetrahydrofolate dehydrogenase (NADP+) / methenyltetrahydrofolate cyclohydrolase: AZ30_05075.
4) 10-Formyltetrahydrofolate <=> Tetrahydrofolate. Tetrahydrofolate + Formate + ATP <=> ADP + Orthophosphate + 10-Formyltetrahydrofolate (R00943, EC 6.3.4.3). Catalysed by formate--tetrahydrofolate ligase: AZ30_08765.

[Formaldehyde assimilation, ribulose monophosphate pathway (module M00345, complete in this genome)]
1) D-Ribulose 5-phosphate + Formaldehyde <=> D-arabino-Hex-3-ulose 6-phosphate (R05338, EC 4.1.2.43). Catalysed by 3-hexulose-6-phosphate synthase: AZ30_02885.
2) D-arabino-Hex-3-ulose 6-phosphate <=> D-Fructose 6-phosphate (R05339, EC 5.3.1.27). Catalysed by 6-phospho-3-hexuloisomerase: AZ30_02890.
3) D-Fructose 6-phosphate <=> D-Fructose 1,6-bisphosphate. Reaction R00756 (AZ30_08605), as in step 3 of module M00001.
4) D-Fructose 1,6-bisphosphate <=> D-Glyceraldehyde 3-phosphate. Reaction R01068 (AZ30_13635, AZ30_11220), as in step 4 of module M00001.

[Histidine degradation, histidine => N-formiminoglutamate => glutamate (module M00045, complete in this genome)]
1) L-Histidine <=> Urocanate. L-Histidine <=> Urocanate + Ammonia (R01168, EC 4.3.1.3). Catalysed by histidine ammonia-lyase: AZ30_00040.
2) Urocanate <=> 4-Imidazolone-5-propanoate. 4-Imidazolone-5-propanoate <=> Urocanate + H2O (R02914, EC 4.2.1.49). Catalysed by urocanate hydratase: AZ30_12280.
3) 4-Imidazolone-5-propanoate <=> N-Formimino-L-glutamate. 4-Imidazolone-5-propanoate + H2O <=> N-Formimino-L-glutamate (R02288, EC 3.5.2.7). Catalysed by imidazolonepropionase: AZ30_12275.
4) N-Formimino-L-glutamate <=> N-Formyl-L-glutamate. Reaction R02286. No gene is listed for this step.
5) N-Formyl-L-glutamate <=> L-Glutamate. Reaction R00525. No gene is listed for this step.
- Alternative to steps 4-5: N-Formimino-L-glutamate <=> L-Glutamate. N-Formimino-L-glutamate + H2O <=> L-Glutamate + Formamide (R02285, EC 3.5.3.8). Catalysed by formiminoglutamase: AZ30_12295.

[Glycine cleavage system (module M00621, complete in this genome)]
1) Glycine + Lipoylprotein <=> [Protein]-S8-aminomethyldihydrolipoyllysine + CO2 (R03425, EC 1.4.4.2). Catalysed by glycine cleavage system P protein (glycine dehydrogenase) subunit 1: AZ30_07830; glycine cleavage system P protein (glycine dehydrogenase) subunit 2: AZ30_07825.
2) [Protein]-S8-aminomethyldihydrolipoyllysine + Tetrahydrofolate <=> Dihydrolipoylprotein + 5,10-Methylenetetrahydrofolate + Ammonia (R04125, EC 2.1.2.10). Catalysed by glycine cleavage system T protein (aminomethyltransferase): AZ30_07835.
3) Dihydrolipoylprotein <=> Lipoylprotein. Dihydrolipoylprotein + NAD+ <=> Lipoylprotein + NADH + H+ (R03815, EC 1.8.1.4). Catalysed by dihydrolipoyl dehydrogenase: AZ30_05235, AZ30_07745.
4) From the substrate of step 2: Glycine + Tetrahydrofolate <=> Ammonia + 5,10-Methylenetetrahydrofolate. Glycine + Tetrahydrofolate + NAD+ <=> 5,10-Methylenetetrahydrofolate + Ammonia + CO2 + NADH + H+ (R01221, EC 1.4.1.27). Catalysed by glycine cleavage system P protein (glycine dehydrogenase) subunit 1: AZ30_07830; glycine cleavage system P protein (glycine dehydrogenase) subunit 2: AZ30_07825; dihydrolipoyl dehydrogenase: AZ30_05235, AZ30_07745; glycine cleavage system T protein (aminomethyltransferase): AZ30_07835; glycine cleavage system H protein: AZ30_04195.

[Leucine biosynthesis, 2-oxoisovalerate => 2-oxoisocaproate (module M00432, complete in this genome)]
1) 3-Methyl-2-oxobutanoic acid + Acetyl-CoA <=> alpha-Isopropylmalate. alpha-Isopropylmalate + CoA <=> Acetyl-CoA + 3-Methyl-2-oxobutanoic acid + H2O (R01213, EC 2.3.3.13). Catalysed by 2-isopropylmalate synthase: AZ30_04640, AZ30_10855.
2) alpha-Isopropylmalate => (2R,3S)-3-Isopropylmalate. alpha-Isopropylmalate <=> 2-Isopropylmaleate + H2O (R03968, EC 4.2.1.33). Catalysed by 3-isopropylmalate/(R)-2-methylmalate dehydratase large subunit: AZ30_10865; 3-isopropylmalate/(R)-2-methylmalate dehydratase small subunit: AZ30_10870. Then: (2R,3S)-3-Isopropylmalate <=> 2-Isopropylmaleate + H2O (R04001, EC 4.2.1.33). Catalysed by 3-isopropylmalate/(R)-2-methylmalate dehydratase large subunit: AZ30_10865; 3-isopropylmalate/(R)-2-methylmalate dehydratase small subunit: AZ30_10870.
3) (2R,3S)-3-Isopropylmalate <=> 4-Methyl-2-oxopentanoate. (2R,3S)-3-Isopropylmalate + NAD+ <=> (2S)-2-Isopropyl-3-oxosuccinate + NADH + H+ (R04426, EC 1.1.1.85). Catalysed by 3-isopropylmalate dehydrogenase: AZ30_10860. Then: 4-Methyl-2-oxopentanoate + CO2 <=> (2S)-2-Isopropyl-3-oxosuccinate (R01652). Non-enzymatic.
